One subsystem of output_orthofinder_from_UTI89 (PaulineGHG/aucomana), a genome-scale metabolic model of an organism or community that the file does not name: 3 reactions and 27 genes.

1. NADH dehydrogenase I
   5 H+ [cytosol] + a ubiquinone [cytosol] + NADH [cytosol] <=> 4 H+ [extracellular] + NAD+ [cytosol] + an ubiquinol [cytosol]
   Genes: (ECIAI1_1129) or (ECIAI1_2356) or (ECIAI1_2355) or (ECIAI1_2350) or (ECIAI1_2358) or (ECIAI1_2352) or (ECIAI1_3125) or (ECIAI1_2357) or (ECIAI1_2353) or (ECIAI1_2351) or (ECIAI1_2362) or (ECIAI1_2354) or (ECIAI1_2360) or (ECIAI1_2361) or (ECIAI1_2359) or (ECIAI1_1146) or (ECIAI1_0909)

2. cytochrome d terminal oxidase
   2 an ubiquinol + dioxygen => 2 a ubiquinone + 2 H2O  (cytosol)
   Genes: (ECIAI1_0708) or (ECIAI1_0709)

3. aromatic amino acid transport protein AroP
   a ubiquinone + succinate => an ubiquinol + fumarate  (cytosol)
   Genes: (ECIAI1_4390) or (ECIAI1_0109) or (ECIAI1_4388) or (ECIAI1_0696) or (ECIAI1_0697) or (ECIAI1_0698) or (ECIAI1_4389) or (ECIAI1_0695)

Subsystem: aerobic respiration III (alternative oxidase pathway)